oleate beta-oxidation (isomerase-dependent, yeast) in an organism or community that the file does not name
Subsystem of 382_genome (pavan-kumar-s/community_modelling), a genome-scale metabolic model of an organism or community that the file does not name. It holds 5 reactions and 2 genes.

- (3Z)-Dodecenoyl-CoA <-> H+ + (2E)-Dodecenoyl-CoA in the cytosol. 3-cis-Dodecenoyl-CoA delta3-cis-delta2-trans-isomerase (EC 5.3.3.8), encoded by NODE_1_2612441_2610255 or NODE_1_1003059_1000918.
- cis,cis-3,6-Dodecadienoyl-CoA <-> trans,cis-Lauro-2,6-dienoyl-CoA in the cytosol. cis,cis-3,6-Dodecadienoyl-CoA delta3-cis-delta2-trans-isomerase (EC 5.3.3.8), encoded by NODE_1_2612441_2610255 or NODE_1_1003059_1000918.
- Hexadecenoyl-CoA -> H+ + (2E)-Hexadecenoyl-CoA in the cytosol. hexadecenoyl-coa cis-trans isomerization (EC 5.3.3.8), encoded by NODE_1_2612441_2610255 or NODE_1_1003059_1000918.
- Octadecenoyl-CoA -> (2E)-Octadecenoyl-CoA in the cytosol. Octadecenoyl-coa cis-trans isomerization (EC 5.3.3.8), encoded by NODE_1_2612441_2610255 or NODE_1_1003059_1000918.
- Tetradecenoyl-CoA -> H+ + (2E)-Tetradecenoyl-CoA in the cytosol. tetradecenoyl-coa cis-trans isomerization (EC 5.3.3.8), encoded by NODE_1_2612441_2610255 or NODE_1_1003059_1000918.